Fructose and mannose metabolism - Shigella flexneri 2457T (serotype 2a)
KEGG pathway sfx00051
Organism: Shigella flexneri 2457T (serotype 2a) (Prokaryotes > Bacteria > Enterobacteria > Shigella)
Genes are placed on KEGG's reference pathway by orthology. The organism may not use every step.
Class: Metabolism > Carbohydrate metabolism

GDP-Man biosynthesis, Fru-6P => GDP-Man (module M01000, complete in this genome):
1. D-Fructose 6-phosphate <=> D-Mannose 6-phosphate. D-Mannose 6-phosphate <=> D-Fructose 6-phosphate (R00772, EC 5.3.1.8). Catalysed by mannose-6-phosphate isomerase: manA (S1767).
2. D-Mannose 6-phosphate <=> D-Mannose 1-phosphate (R01818, EC 5.4.2.8). Catalysed by phosphomannomutase: cpsG (S2234).
3. D-Mannose 1-phosphate => GDP-mannose. GTP + D-Mannose 1-phosphate <=> Diphosphate + GDP-mannose (R00885, EC 2.7.7.13). Catalysed by mannose-1-phosphate guanylyltransferase: cpsB (S2235).

GDP-L-Fuc biosynthesis, GDP-Man => GDP-L-Fuc (module M01016, complete in this genome):
1. GDP-mannose => GDP-4-dehydro-6-deoxy-D-mannose. GDP-mannose <=> GDP-4-dehydro-6-deoxy-D-mannose + H2O (R00888, EC 4.2.1.47). Catalysed by GDPmannose 4,6-dehydratase: gmd (S2239).
2. GDP-4-dehydro-6-deoxy-D-mannose => GDP-L-fucose. GDP-L-fucose + NADP+ <=> GDP-4-dehydro-6-deoxy-D-mannose + NADPH + H+ (R05692, EC 1.1.1.271). Catalysed by GDP-L-fucose synthase: wcaG (S2238).

Further reactions:
- D-Fructose => D-Fructose 6-phosphate. ATP + D-Fructose <=> ADP + D-Fructose 6-phosphate (R00760, EC 2.7.1.4). Catalysed by fructokinase: yajF (S0338).
- D-Fructose 6-phosphate => D-Fructose 1,6-bisphosphate. ATP + D-Fructose 6-phosphate <=> ADP + D-Fructose 1,6-bisphosphate (R00756, EC 2.7.1.11). Catalysed by 6-phosphofructokinase 1: pfkA (S3753); 6-phosphofructokinase 2: pfkB (S1624).
- D-Fructose 1,6-bisphosphate => D-Fructose 6-phosphate. D-Fructose 1,6-bisphosphate + H2O <=> D-Fructose 6-phosphate + Orthophosphate (R00762, EC 3.1.3.11). Catalysed by fructose-1,6-bisphosphatase II: yggF (S3121), glpX (S3744); fructose-1,6-bisphosphatase I: fbp (S4520).
- D-Fructose 1,6-bisphosphate <=> D-Glyceraldehyde 3-phosphate. D-Fructose 1,6-bisphosphate <=> Glycerone phosphate + D-Glyceraldehyde 3-phosphate (R01068, EC 4.1.2.13). Catalysed by fructose-bisphosphate aldolase, class II: fba (S3110); fructose-bisphosphate aldolase, class I: S2285.
- D-Glyceraldehyde 3-phosphate <=> Glycerone phosphate (R01015, EC 5.3.1.1). Catalysed by triosephosphate isomerase (TIM): tpiA (S3750).
- D-Fructose 1-phosphate <=> Glycerone phosphate + D-Glyceraldehyde (R02568, EC 4.1.2.13). Catalysed by fructose-bisphosphate aldolase, class II: fba; fructose-bisphosphate aldolase, class I: S2285.
- D-Fructose 1-phosphate => D-Fructose 1,6-bisphosphate. ATP + D-Fructose 1-phosphate <=> ADP + D-Fructose 1,6-bisphosphate (R13203, EC 2.7.1.56). Catalysed by 1-phosphofructokinase: fruK (S2382).
- D-Fructose => D-Fructose 1-phosphate. Protein N(pi)-phospho-L-histidine + D-Fructose <=> Protein histidine + D-Fructose 1-phosphate (R03232, EC 2.7.1.202). Catalysed by fructose PTS system EIIBC or EIIC component: fruA (S2381).
- D-Mannose => D-Mannose 6-phosphate. Protein N(pi)-phospho-L-histidine + D-Mannose <=> Protein histidine + D-Mannose 6-phosphate (R02630, EC 2.7.1.191). Catalysed by mannose PTS system EIIAB component: manX (S1526); mannose PTS system EIIC component: manY (S1525); mannose PTS system EIID component: manZ (S1524).
- L-Rhamnose <=> L-Rhamnulose (R02437, EC 5.3.1.14). Catalysed by L-rhamnose isomerase: rhaA (S3768).
- L-Rhamnulose => L-Rhamnulose 1-phosphate. ATP + L-Rhamnulose <=> ADP + L-Rhamnulose 1-phosphate (R03014, EC 2.7.1.5). Catalysed by rhamnulokinase: rhaB (S3767).
- L-Rhamnulose 1-phosphate => (S)-Lactaldehyde + Glycerone phosphate. L-Rhamnulose 1-phosphate <=> Glycerone phosphate + (S)-Lactaldehyde (R02263, EC 4.1.2.19). Catalysed by rhamnulose-1-phosphate aldolase: rhaD (S3769).
- 2-Dehydro-3-deoxy-L-rhamnonate => (S)-Lactaldehyde. 2-Dehydro-3-deoxy-L-rhamnonate <=> (S)-Lactaldehyde + Pyruvate (R02261, EC 4.1.2.53). Catalysed by 2-dehydro-3-deoxy-L-rhamnonate aldolase: S2460.
- D-Sorbitol => Sorbitol 6-phosphate. Protein N(pi)-phospho-L-histidine + D-Sorbitol <=> Protein histidine + Sorbitol 6-phosphate (R05820, EC 2.7.1.198). Catalysed by glucitol/sorbitol PTS system EIIA component: srlB (S2918); glucitol/sorbitol PTS system EIIB component: srlE (S2917).
- Sorbitol 6-phosphate <=> Sorbose 1-phosphate. Sorbitol 6-phosphate + NADP+ <=> Sorbose 1-phosphate + NADPH + H+ (R03234, EC 1.1.1.-). Catalysed by L-sorbose 1-phosphate reductase: S3122, sorE (S3642).
- Sorbitol 6-phosphate <=> D-Fructose 6-phosphate. Sorbitol 6-phosphate + NAD+ <=> D-Fructose 6-phosphate + NADH + H+ (R07133, EC 1.1.1.140). Catalysed by sorbitol-6-phosphate 2-dehydrogenase: srlD (S2919), sorD (S3637).
- L-Fucose <=> L-Fuculose (R03163, EC 5.3.1.25, 5.3.1.3). Catalysed by L-fucose/D-arabinose isomerase: fucI (S3011).
- L-Fuculose 1-phosphate => (S)-Lactaldehyde + Glycerone phosphate. L-Fuculose 1-phosphate <=> Glycerone phosphate + (S)-Lactaldehyde (R02262, EC 4.1.2.17). Catalysed by L-fuculose-phosphate aldolase: fucA (S3009).
- L-Sorbose => Sorbose 1-phosphate. Protein N(pi)-phospho-L-histidine + L-Sorbose <=> Protein histidine + Sorbose 1-phosphate (R04076, EC 2.7.1.206). Catalysed by sorbose PTS system EIIA component: sorF (S3638); sorbose PTS system EIIB component: sorB (S3639); sorbose PTS system EIIC component: sorA (S3640); sorbose PTS system EIID component: sorM (S3641).
- alpha-L-Fucopyranose <=> beta-L-Fucopyranose (R10764, EC 5.1.3.29). Catalysed by L-fucose mutarotase: fucU (S3013).
- D-Mannitol 1-phosphate <=> D-Fructose 6-phosphate. D-Mannitol 1-phosphate + NAD+ <=> D-Fructose 6-phosphate + NADH + H+ (R00758, EC 1.1.1.17). Catalysed by mannitol-1-phosphate 5-dehydrogenase: mtlD (S4134).
- D-Mannitol 1-phosphate <=> Mannitol. D-Mannitol 1-phosphate + H2O <=> Mannitol + Orthophosphate (R02167, EC 3.1.3.22). Catalysed by mannitol-1-/sugar-/sorbitol-6-phosphatase: yfbT (S2504); mannitol-1-/sugar-/sorbitol-6-/2-deoxyglucose-6-phosphatase: yniC (S1620).
- Mannitol => D-Mannitol 1-phosphate. Protein N(pi)-phospho-L-histidine + Mannitol <=> Protein histidine + D-Mannitol 1-phosphate (R02704, EC 2.7.1.197). Catalysed by mannitol PTS system EIICBA or EIICB component: mtlA (S4135).

Modules complete in this genome:
- GDP-L-Fuc biosynthesis, GDP-Man => GDP-L-Fuc (M01016)
- GDP-Man biosynthesis, Fru-6P => GDP-Man (M01000)
